One subsystem of Model Exported from COBRA Toolbox (HerbertYao/algal-pcFBA), a genome-scale metabolic model of an organism or community that the file does not name: 3 reactions.
The model file names no subsystems; reactions are grouped by the subsystem or pathway that their identifiers have in BiGG, VMH, KEGG or MetaCyc, so a group may be only a fragment of its pathway.

reaction | equation | compartment | EC | gene rule | PMID
Homocysteine S-methyltransferase | S-Adenosyl-L-methionine + L-Homocysteine => S-Adenosyl-L-homocysteine + L-Methionine | chloroplast | 2.1.1.10 | - | -
Cobalamin-dependent Met synthase | L-Homocysteine + 5-Methyltetrahydrofolate => L-Methionine + Tetrahydrofolate | chloroplast | 2.1.1.13 | - | -
Cobalamin-independent Met synthase | L-Homocysteine + 5-Methyltetrahydropteroyltri-L-glutamate => L-Methionine + Tetrahydropteroyltri-L-glutamate | chloroplast | 2.1.1.14 | - | -

Subsystem: Cysteine and methionine metabolism